Organism: Homo sapiens
Category: Metabolic

Steps:
1. NADH + Dihydroxyacetone phosphate + Hydrogen Ion => NAD + Glycerol 3-phosphate; enzyme: Glycerol-3-phosphate dehydrogenase [NAD(+)], cytoplasmic (GPD1)
2. Docosanoyl-CoA + Glycerol 3-phosphate => Coenzyme A + LPA(22:0/0:0); enzyme: Glycerol-3-phosphate acyltransferase 1, mitochondrial (GPAM)
3. Meadoyl-CoA + LPA(22:0/0:0) => Coenzyme A + PA(22:0/20:3(5Z,8Z,11Z)); enzyme: 1-acyl-sn-glycerol-3-phosphate acyltransferase alpha (AGPAT1)
4. Water + PA(22:0/20:3(5Z,8Z,11Z)) => DG(22:0/20:3(5Z,8Z,11Z)/0:0) + Phosphate; enzyme: Phosphatidate phosphatase LPIN1 (LPIN1)
5. Nervonoyl-CoA + DG(22:0/20:3(5Z,8Z,11Z)/0:0) => Coenzyme A + TG(22:0/20:3(5Z,8Z,11Z)/24:1(15Z)); enzyme: Diacylglycerol O-acyltransferase 1 (DGAT1)

Linked pathways:
Glycolysis via Dihydroxyacetone phosphate

Proteins:
Glycerol-3-phosphate acyltransferase 1, mitochondrial (GPAM, Q9HCL2); Glycerol-3-phosphate dehydrogenase [NAD(+)], cytoplasmic (GPD1, P21695); 1-acyl-sn-glycerol-3-phosphate acyltransferase alpha (AGPAT1, Q99943); Diacylglycerol O-acyltransferase 1 (DGAT1, O75907); Phosphatidate phosphatase LPIN1 (LPIN1, Q14693)

Metabolites:
Coenzyme A; DG(22:0/20:3(5Z,8Z,11Z)/0:0); Dihydroxyacetone phosphate; Docosanoyl-CoA; Glycerol 3-phosphate; Hydrogen Ion; LPA(22:0/0:0); Meadoyl-CoA; NAD; NADH; Nervonoyl-CoA; PA(22:0/20:3(5Z,8Z,11Z)); Phosphate; TG(22:0/20:3(5Z,8Z,11Z)/24:1(15Z)); Water

Summary:
A triglyceride (TG, triacylglycerol, TAG, or triacylglyceride) is an ester derived from glycerol and three fatty acids. Triglycerides are the main constituents of body fat in humans and other animals, as well as vegetable fat. They are also present in the blood to enable the bidirectional transference of adipose fat and blood glucose from the liver, and are a major component of human skin oils. (Wikipedia) De novo biosynthesis of triglycerides is also known as the phosphatidic acid pathway, and it is mainly associated with the liver and adipose tissue. All membrane-localized enzymes are coloured dark green in the image. First, dihydroxyacetone phosphate (or glycerone phosphate) from glycolysis is used by the cytosolic enzyme glycerol-3-phosphate dehydrogenase [NAD(+)] to synthesize sn-glycerol 3-phosphate. Second, the mitochondrial outer membrane enzyme glycerol-3-phosphate acyltransferase esterifies an acyl-group to the sn-1 position of sn-glycerol 3-phosphate to form 1-acyl-sn-glycerol 3-phosphate (lysophosphatidic acid or LPA). The next three steps are localized to the endoplasmic reticulum membrane. The enzyme 1-acyl-sn-glycerol-3-phosphate acyltransferase converts LPA into phosphatidic acid (1,2-diacyl-sn-glycerol 3-phosphate) by esterifying an acyl-group to the sn-2 position of the glycerol backbone. Next, magnesium-dependent phosphatidate phosphatase catalyzes the conversion of phosphatidic acid into diacylglycerol. Last, the enzyme diacylglycerol O-acyltransferase synthesizes triacylglycerol from diacylglycerol and a fatty acyl-CoA.

References:
PMID 18238778, PMID 21873652, PMID 16214399, PMID 8944226, PMID 24549054, PMID 7772607, PMID 14702039, PMID 17974005

Pathway: De Novo Triacylglycerol Biosynthesis TG(22:0/20:3(5Z,8Z,11Z)/24:1(15Z)) (SMP0019751, PW020626)